One subsystem of iEC1364_W_unique_saku2 (ivanmm25/FLYCOP_tools), a genome-scale metabolic model of an organism or community that the file does not name: 38 reactions and 29 genes.
The model file names no subsystems; reactions are grouped by the subsystem or pathway that their identifiers have in BiGG, VMH, KEGG or MetaCyc, so a group may be only a fragment of its pathway.

1. D-alanine-D-alanine dipeptidase, EC 3.4.13.22
   H2O + D-Alanyl-D-alanine -> 2 D-Alanine  (cytosol)
   Genes: ECW_m1616

2. Murein D,D-endopeptidase (murein3px4p) (periplasm)
   Two disacharide linked murein units, tripeptide crosslinked tetrapeptide (A2pm->D-ala) (middle of chain) + H2O -> Two linked disacharide tetrapeptide and tripeptide murein units (uncrosslinked, middle of chain)  (periplasm)
   Genes: ECW_m3454 or ECW_m2517 or ECW_m2336

3. Murein lytic transglycosylase (murein4p3p) (periplasm)
   Two linked disacharide tetrapeptide and tripeptide murein units (uncrosslinked, middle of chain) -> N-Acetyl-D-glucosamine(anhydrous)N-Acetylmuramyl-tripeptide + N-Acetyl-D-glucosamine(anhydrous)N-Acetylmuramyl-tetrapeptide  (periplasm)
   Genes: ECW_m1279 or ECW_m2786 or ECW_m3221 or ECW_m4754 or ECW_m3024 or ECW_m2900

4. N-Acetyl-D-glucosamine(anhydrous)N-Acetylmuramyl-tripeptide amidase (periplasm)
   H2O + N-Acetyl-D-glucosamine(anhydrous)N-Acetylmuramyl-tripeptide -> L-alanine-D-glutamate-meso-2,6-diaminoheptanedioate + N-Acetyl-D-glucosamine(anhydrous)N-Acetylmuramic acid  (periplasm)
   Genes: ECW_m2663 or ECW_m3059 or ECW_m4531

5. Tripeptide (LalaDgluMdap) transport via ABC system (periplasm)
   H2O [cytosol] + ATP [cytosol] + L-alanine-D-glutamate-meso-2,6-diaminoheptanedioate [periplasm] -> ADP [cytosol] + Phosphate [cytosol] + H+ [cytosol] + L-alanine-D-glutamate-meso-2,6-diaminoheptanedioate [cytosol]
   Genes: ECW_m1427 and ECW_m1336 and ECW_m1337 and ECW_m1338 and ECW_m1339

6. L-alanyl-gamma-D-glutamyl-meso-diaminopimelate hydrolase
   H2O + L-alanine-D-glutamate-meso-2,6-diaminoheptanedioate -> L-alanine-D-glutamate + Meso-2,6-Diaminoheptanedioate  (cytosol)
   Genes: ECW_m1422

7. L-alanyl-gamma-glutamate epimerase, EC 5.1.1.20
   L-alanine-D-glutamate <-> L-alanine-L-glutamate  (cytosol)
   Genes: ECW_m1421

8. L-alanyl-gamma-L-glutamate peptidase, EC 3.4.13.18
   H2O + L-alanine-L-glutamate -> L-Glutamate + L-Alanine  (cytosol)
   Genes: ECW_m0351

9. UDP-N-acetylmuramate:L-alanyl-gamma-D-glutamyl-meso-diaminopimelate ligase
   ATP + L-alanine-D-glutamate-meso-2,6-diaminoheptanedioate + UDP-N-acetylmuramate -> ADP + Phosphate + H+ + UDP-N-acetylmuramoyl-L-alanyl-D-gamma-glutamyl-meso-2,6-diaminopimelate  (cytosol)
   Genes: ECW_m4594

10. GlcNAc-anhMurNAc transport in via proton symport (periplasm)
   H+ [periplasm] + N-Acetyl-D-glucosamine(anhydrous)N-Acetylmuramic acid [periplasm] -> H+ [cytosol] + N-Acetyl-D-glucosamine(anhydrous)N-Acetylmuramic acid [cytosol]
   Genes: ECW_m0505

11. N-Acetyl-D-glucosamine(anhydrous)N-Acetylmuramyl beta -1,4-N-acetylglucosaminidase
   H2O + N-Acetyl-D-glucosamine(anhydrous)N-Acetylmuramic acid -> N-Acetyl-D-glucosamine + 1,6-anhydrous-N-Acetylmuramate  (cytosol)
   Genes: ECW_m1215

12. N-acetylglucosamine kinase, EC 2.7.1.59
   ATP + N-Acetyl-D-glucosamine -> ADP + H+ + N-Acetyl-D-glucosamine 6-phosphate  (cytosol)
   Genes: ECW_m1227

13. 1,6-anhydrous-N-Acetylmuramate kinase
   H2O + ATP + 1,6-anhydrous-N-Acetylmuramate -> ADP + H+ + N-acetylmuramate 6-phosphate  (cytosol)
   Genes: ECW_m1808

14. GlcNAc-anhMurNAc tripeptide transport in via proton symport (periplasm)
   H+ [periplasm] + N-Acetyl-D-glucosamine(anhydrous)N-Acetylmuramyl-tripeptide [periplasm] -> H+ [cytosol] + N-Acetyl-D-glucosamine(anhydrous)N-Acetylmuramyl-tripeptide [cytosol]
   Genes: ECW_m0505

15. N-Acetyl-D-glucosamine(anhydrous)N-Acetylmuramyl-tripeptide amidase
   H2O + N-Acetyl-D-glucosamine(anhydrous)N-Acetylmuramyl-tripeptide -> L-alanine-D-glutamate-meso-2,6-diaminoheptanedioate + N-Acetyl-D-glucosamine(anhydrous)N-Acetylmuramic acid  (cytosol)
   Genes: ECW_m0107

16. N-Acetyl-D-glucosamine(anhydrous)N-Acetylmuramyl-tripeptide beta -1,4-N-acetylglucosaminidase
   H2O + N-Acetyl-D-glucosamine(anhydrous)N-Acetylmuramyl-tripeptide -> N-Acetyl-D-glucosamine + 1,6-anhydrous-N-Acetylmuramyl-tripeptide  (cytosol)
   Genes: ECW_m1215

17. Anhydrous-N-Acetylmuramyl-tripeptide amidase
   H2O + 1,6-anhydrous-N-Acetylmuramyl-tripeptide -> L-alanine-D-glutamate-meso-2,6-diaminoheptanedioate + 1,6-anhydrous-N-Acetylmuramate  (cytosol)
   Genes: ECW_m0107

18. N-Acetyl-D-glucosamine(anhydrous)N-Acetylmuramyl-tetrapeptide amidase (periplasm)
   H2O + N-Acetyl-D-glucosamine(anhydrous)N-Acetylmuramyl-tetrapeptide -> N-Acetyl-D-glucosamine(anhydrous)N-Acetylmuramic acid + L-alanine-D-glutamate-meso-2,6-diaminoheptanedioate-D-alanine  (periplasm)
   Genes: ECW_m2663 or ECW_m3059 or ECW_m4531

19. Tetrapeptide L,D-carboxypeptidase (periplasm)
   H2O + L-alanine-D-glutamate-meso-2,6-diaminoheptanedioate-D-alanine -> L-alanine-D-glutamate-meso-2,6-diaminoheptanedioate + D-Alanine  (periplasm)

20. Tetrapeptide (LalaDgluMdapDala) transport via ABC system (periplasm)
   H2O [cytosol] + ATP [cytosol] + L-alanine-D-glutamate-meso-2,6-diaminoheptanedioate-D-alanine [periplasm] -> ADP [cytosol] + Phosphate [cytosol] + H+ [cytosol] + L-alanine-D-glutamate-meso-2,6-diaminoheptanedioate-D-alanine [cytosol]
   Genes: ECW_m1335 and ECW_m1336 and ECW_m1337 and ECW_m1338 and ECW_m1339

21. Tetrapeptide L,D-carboxypeptidase
   H2O + L-alanine-D-glutamate-meso-2,6-diaminoheptanedioate-D-alanine -> L-alanine-D-glutamate-meso-2,6-diaminoheptanedioate + D-Alanine  (cytosol)
   Genes: ECW_m1278

22. UDP-N-acetylmuramate:L-alanyl-gamma-D-glutamyl-meso-diaminopimelate-D-alanine ligase
   ATP + L-alanine-D-glutamate-meso-2,6-diaminoheptanedioate-D-alanine + UDP-N-acetylmuramate -> ADP + Phosphate + H+ + UDP-N-acetylmuramoyl-L-alanyl-D-gamma-glutamyl-meso-2,6-diaminopimelate-D-alanine  (cytosol)
   Genes: ECW_m4594

23. UDP-N-acetylmuramoyl-L-alanyl-D-gamma-glutamyl-meso-2,6-diaminopimelate-D-alanine L,D-carboxypeptidase
   H2O + UDP-N-acetylmuramoyl-L-alanyl-D-gamma-glutamyl-meso-2,6-diaminopimelate-D-alanine -> D-Alanine + UDP-N-acetylmuramoyl-L-alanyl-D-gamma-glutamyl-meso-2,6-diaminopimelate  (cytosol)
   Genes: ECW_m1278

24. N-Acetyl-D-glucosamine(anhydrous)N-Acetylmuramyl-tetrapeptide L,D-carboxypeptidase (periplasmic)
   H2O + N-Acetyl-D-glucosamine(anhydrous)N-Acetylmuramyl-tetrapeptide -> N-Acetyl-D-glucosamine(anhydrous)N-Acetylmuramyl-tripeptide + D-Alanine  (periplasm)

25. GlcNAc-anhMurNAc tetrapeptide transport in via proton symport (periplasm)
   H+ [periplasm] + N-Acetyl-D-glucosamine(anhydrous)N-Acetylmuramyl-tetrapeptide [periplasm] -> H+ [cytosol] + N-Acetyl-D-glucosamine(anhydrous)N-Acetylmuramyl-tetrapeptide [cytosol]
   Genes: ECW_m0505

26. N-Acetyl-D-glucosamine(anhydrous)N-Acetylmuramyl-tetrapeptide amidase
   H2O + N-Acetyl-D-glucosamine(anhydrous)N-Acetylmuramyl-tetrapeptide -> N-Acetyl-D-glucosamine(anhydrous)N-Acetylmuramic acid + L-alanine-D-glutamate-meso-2,6-diaminoheptanedioate-D-alanine  (cytosol)
   Genes: ECW_m0107

27. N-Acetyl-D-glucosamine(anhydrous)N-Acetylmuramyl-tetrapeptide L,D-carboxypeptidase
   H2O + N-Acetyl-D-glucosamine(anhydrous)N-Acetylmuramyl-tetrapeptide -> N-Acetyl-D-glucosamine(anhydrous)N-Acetylmuramyl-tripeptide + D-Alanine  (cytosol)
   Genes: ECW_m1278

28. N-Acetyl-D-glucosamine(anhydrous)N-Acetylmuramyl-tetrapeptide beta -1,4-N-acetylglucosaminidase
   H2O + N-Acetyl-D-glucosamine(anhydrous)N-Acetylmuramyl-tetrapeptide -> N-Acetyl-D-glucosamine + 1,6-anhydrous-N-Acetylmuramyl-tetrapeptide  (cytosol)
   Genes: ECW_m1215

29. Anhydrous-N-Acetylmuramyl-tetrapeptide amidase
   H2O + 1,6-anhydrous-N-Acetylmuramyl-tetrapeptide -> L-alanine-D-glutamate-meso-2,6-diaminoheptanedioate-D-alanine + 1,6-anhydrous-N-Acetylmuramate  (cytosol)
   Genes: ECW_m0107

30. Anhydrous-N-Acetylmuramyl-tetrapeptide L,D-carboxypeptidase
   H2O + 1,6-anhydrous-N-Acetylmuramyl-tetrapeptide -> 1,6-anhydrous-N-Acetylmuramyl-tripeptide + D-Alanine  (cytosol)
   Genes: ECW_m1278

31. Murein D,D-endopeptidase (murein5px4p) (periplasm)
   Two disacharide linked murein units, pentapeptide crosslinked tetrapeptide (A2pm->D-ala) (middle of chain) + H2O -> Two linked disacharide pentapeptide and tetrapeptide murein units (uncrosslinked, middle of chain)  (periplasm)
   Genes: ECW_m3454 or ECW_m2517 or ECW_m2336

32. Murein D,D-endopeptidase (murein4px4px4p) (periplasm)
   Three disacharide linked murein units (tetrapeptide crosslinked tetrapeptide (A2pm->D-ala) & tetrapeptide corsslinked tetrapeptide (A2pm->D-ala)) (middle of chain) + H2O -> Three disacharide linked murein units (tetrapeptide crosslinked tetrapeptide (A2pm->D-ala), one uncrosslinked tetrapaptide) (middle of chain)  (periplasm)
   Genes: ECW_m3454 or ECW_m2517 or ECW_m2336

33. Murein lytic transglycosylase (murein4px4p4p) (periplasm)
   Three disacharide linked murein units (tetrapeptide crosslinked tetrapeptide (A2pm->D-ala), one uncrosslinked tetrapaptide) (middle of chain) -> Two disacharide linked murein units, tetrapeptide corsslinked tetrapeptide (A2pm->D-ala) (middle of chain) + N-Acetyl-D-glucosamine(anhydrous)N-Acetylmuramyl-tetrapeptide  (periplasm)
   Genes: ECW_m2900 or ECW_m1279 or ECW_m3221 or ECW_m2786 or ECW_m4754 or ECW_m3024

34. Murein D,D-endopeptidase (murein4px4p) (periplasm)
   Two disacharide linked murein units, tetrapeptide corsslinked tetrapeptide (A2pm->D-ala) (middle of chain) + H2O -> Two linked disacharide tetrapeptide murein units (uncrosslinked, middle of chain)  (periplasm)
   Genes: ECW_m3454 or ECW_m2517 or ECW_m2336

35. Murein lytic transglycosylase (murein4p4p) (periplasm)
   Two linked disacharide tetrapeptide murein units (uncrosslinked, middle of chain) -> 2 N-Acetyl-D-glucosamine(anhydrous)N-Acetylmuramyl-tetrapeptide  (periplasm)
   Genes: ECW_m2786 or ECW_m3221 or ECW_m4754 or ECW_m3024 or ECW_m2900 or ECW_m1279

36. Murein L,D-endopeptidase (murein3px3p) (periplasm)
   H2O + Two disacharide linked murein units, tripeptide crosslinked tripeptide (A2pm->A2pm) (middle of chain) -> Two linked disacharide tripeptide murein units (uncrosslinked, middle of chain)  (periplasm)

37. Murein lytic transglycosylase (murein3p3p) (periplasm)
   Two linked disacharide tripeptide murein units (uncrosslinked, middle of chain) -> 2 N-Acetyl-D-glucosamine(anhydrous)N-Acetylmuramyl-tripeptide  (periplasm)
   Genes: ECW_m1279 or ECW_m3221 or ECW_m2786 or ECW_m4754 or ECW_m3024 or ECW_m2900

38. Murein L,D-endopeptidase (murein5px3p) (periplasm)
   H2O + Two disacharide linked murein units, pentapeptide corsslinked tripeptide (A2pm->A2pm) (middle of chain) -> Two linked disacharide pentapeptide and tripeptide murein units (uncrosslinked, middle of chain)  (periplasm)

Subsystem: Murein Recycling